Leptospira_interrogans_serovar_Copenhageni_str._Fiocruz_L1-130_SEED_model (yw595/SEED): Riboflavin, FMN and FAD metabolism
Organism: Leptospira interrogans serovar Copenhageni
8 reactions and 6 genes.

reaction | equation | compartment | EC | gene rule | PMID
GTP 7,8-8,9-dihydrolase (pyrophosphate-forming) | 3 H2O + GTP -> PPi + Formate + H+ + 2,5-Diamino-6-(5'-phosphoribosylamino)-4-pyrimidineone | cytosol | 3.5.4.25 | peg.2462 | -
2,5-Diamino-6-hydroxy-4-(5-phosphoribosylamino)-pyrimidine | H2O + H+ + 2,5-Diamino-6-(5'-phosphoribosylamino)-4-pyrimidineone -> NH3 + 5-Amino-6--5-phosphoribosylaminouracil | cytosol | 3.5.4.26 | peg.2464 and peg.3116 | -
5-amino-6-(5-phosphoribitylamino)uracil:NADP+ 1'-oxidoreductase | NADP + 5-Amino-6--5-phosphoribitylaminouracil <-> NADPH + H+ + 5-Amino-6--5-phosphoribosylaminouracil | cytosol | 1.1.1.193 | peg.3116 | -
3,4-Dihydroxy-2-butanone 4-phosphate synthase | D-Ribulose5-phosphate -> Formate + H+ + 3-4-dihydroxy-2-butanone4-phosphate | cytosol | 4.1.99.12 | peg.2462 | -
6,7-Dimethyl-8-(1-D-ribityl)lumazine:6,7-dimethyl-8-(1-D-ribityl) | 4--1-D-Ribitylamino-5-aminouracil + 3-4-dihydroxy-2-butanone4-phosphate <-> 2 H2O + Phosphate + H+ + 6-7-Dimethyl-8--1-D-ribityllumazine | cytosol | 2.5.1.78 | peg.389 | -
6,7-Dimethyl-8-(1-D-ribityl)lumazine:6,7-dimethyl-8-(1-D-ribityl) | 2 6-7-Dimethyl-8--1-D-ribityllumazine -> Riboflavin + 4--1-D-Ribitylamino-5-aminouracil | cytosol | 2.5.1.9 | peg.2463 | -
ATP:riboflavin 5'-phosphotransferase | ATP + Riboflavin <-> ADP + FMN | cytosol | 2.7.1.26 | peg.710 | -
ATP:FMN adenylyltransferase | ATP + FMN -> PPi + FAD | cytosol | 2.7.7.2 | peg.710 | -

Genes: peg.710, peg.2463, peg.2462, peg.389, peg.3116, peg.2464